One subsystem of Vibrio parahaemolyticus RIMD 2210633 SEED model (ModelSEED/ProjectNotebooks), a genome-scale metabolic model of Vibrio parahaemolyticus RIMD 2210633: 4 reactions and 5 genes.

reaction | equation | compartment | EC | gene rule | PMID
2-(alpha-Hydroxyethyl)thiamine diphosphate:lipoamide | Lipoamide + 2-Hydroxyethyl-ThPP ⇌ TPP + S-Acetyldihydrolipoamide | cytosol | 1.2.4.1 | peg.2519 | -
acetyl-CoA:enzyme N6-(dihydrolipoyl)lysine S-acetyltransferase | Acetyl-CoA + Dihydrolipoamide ⇌ CoA + S-Acetyldihydrolipoamide | cytosol | 2.3.1.12 | peg.2518 | -
Acetaldehyde:NAD+ oxidoreductase | H2O + NAD + Acetaldehyde → NADH + Acetate + 2 H+ | cytosol | 1.2.1.3 | (peg.1703) or (peg.3841) | -
Acetyl phosphate phosphohydrolase | H2O + Acetylphosphate → Phosphate + Acetate + 2 H+ | cytosol | 3.6.1.7 | peg.1627 | -

Subsystem: Pyruvate metabolism II: acetyl-CoA, acetogenesis from pyruvate